267747.3 (emmamglass/PATHGENN): Exchange and demand reactions
Organism: Cutibacterium acnes KPA171202
50 reactions.

Boundary reactions, extracellular, both ways: L-Tryptophan; K+; Folate; Adenosine; L-Histidine; Co2+; Thiamin; PAN; L-Methionine; BIOT; Citrulline; Na+; Pyridoxol; Thyminose; L-Tyrosine; Ca2+; Deoxycytidine; Nitrate; Riboflavin; Nitrite; L-Proline; Mg; L-Phenylalanine; L-Valine; L-Leucine; Trithionate; Fe2+; Phosphate; Mn2+; Sulfate; Cl-; Nicotinamide; H+; H2O; D-mannose-6-phosphate; Menaquinol 8; L-Alanine; L-Arginine; L-Asparagine; L-Aspartate; L-Cysteine; L-Glutamine; L-Glutamate; Glycine; L-Isoleucine; L-Lysine; L-Serine; L-Threonine; D-Glucose.

Boundary reactions, cytosol, leaves the system: Biomass.